D-Glutamine and D-glutamate metabolism in an organism or community that the file does not name
Subsystem of 1496.2748.PATRIC.KEGGprot.bhi (csbl/cdifficile_diet_interactions), a genome-scale metabolic model of an organism or community that the file does not name. It holds 4 reactions and 5 genes.
The model file names no subsystems; reactions are grouped by the subsystem or pathway that their identifiers have in BiGG, VMH, KEGG or MetaCyc, so a group may be only a fragment of its pathway.
Identifiers like cdf:CD630_35620 are KEGG genes, often of other species, which seem to stand in for this genome's matching genes.

1. Glutamate Racemase, EC 5.1.1.3
   L-Glutamate <=> D-Glutamate  (cytosol)
   Genes: cdf:CD630_35620

2. UDP-N-acetylmuramoyl-L-alanine:D-glutamate ligase(ADP-forming), EC 6.3.2.9
   UDP-N-acetylmuramoyl-L-alanine + ATP + D-Glutamate => UDP-N-acetylmuramoyl-L-alanyl-D-glutamate + ADP + Phosphate + H+  (cytosol)
   Genes: cdc:CD196_2494

3. UDP-N-acetylmuramate:L-alanine ligase (ADP-forming), EC 6.3.2.8
   UDP-MurNAc + ATP + L-Alanine => UDP-N-acetylmuramoyl-L-alanine + ADP + Phosphate + H+  (cytosol)
   Genes: cdf:CD630_35180

4. D-Glutamine amidohydrolase, EC 3.5.1.2, 3.5.1.35, 3.5.1.38
   D-Glutamine + H2O => NH3 + D-Glutamate  (cytosol)
   Genes: hht:F506_08165 or cdf:CD630_05580